A KEGG organism pathway
Organism: Nitratidesulfovibrio vulgaris Hildenborough (Prokaryotes > Bacteria > Thermodesulfobacteriota > Nitratidesulfovibrio)
The steps and any description are KEGG's general ones. This genome's genes are matched to them by orthology.

Reactions
- Succinate <=> Fumarate. Quinone + Succinate <=> Hydroquinone + Fumarate (R02164, EC 1.3.5.1). Catalysed by succinate dehydrogenase flavoprotein subunit: fdrA (DVU_3262); succinate dehydrogenase iron-sulfur subunit: DVU_2674; succinate dehydrogenase iron-sulfur subunit: frdB (DVU_3263); succinate dehydrogenase subunit C: frdC (DVU_3261).
- Pyruvate => (S)-2-Acetolactate. (S)-2-Acetolactate + CO2 <=> 2 Pyruvate (R00226, EC 2.2.1.6). Catalysed by acetolactate synthase I/II/III large subunit: ilvB-1 (DVU_0360), ilvB-2 (DVU_1376), DVU_3293; acetolactate synthase I/III small subunit: DVU_0361, ilvN-1 (DVU_0626), ilvN-2 (DVU_1377).
- Pyruvate => Acetyl-CoA. 2 Reduced ferredoxin + Acetyl-CoA + CO2 + 2 H+ <=> 2 Oxidized ferredoxin + Pyruvate + CoA (R01196, EC 1.2.7.1, 1.2.7.11). Catalysed by 2-oxoglutarate/2-oxoacid ferredoxin oxidoreductase subunit alpha: porA (DVU_1569), DVU_1945, DVU_3349; 2-oxoglutarate/2-oxoacid ferredoxin oxidoreductase subunit beta: porB (DVU_1570), DVU_1946, DVU_3348; pyruvate-ferredoxin/flavodoxin oxidoreductase: poR (DVU_3025).
- Butanoyl-CoA <=> Butanoylphosphate. Butanoyl-CoA + Orthophosphate <=> CoA + Butanoylphosphate (R01174, EC 2.3.1.19). Catalysed by phosphate butyryltransferase: ptB (DVU_0627).
- Butanoic acid <=> Butanoylphosphate. ATP + Butanoic acid <=> ADP + Butanoylphosphate (R01688, EC 2.7.2.7). Catalysed by butyrate kinase: buk (DVU_0628).

Name of this pathway: Butanoate metabolism - Nitratidesulfovibrio vulgaris Hildenborough
KEGG pathway dvu00650
Class: Metabolism > Carbohydrate metabolism
